Pathway: Microbial metabolism in diverse environments - Candidatus Sulfurimonas baltica
KEGG pathway sbal01120
Organism: Candidatus Sulfurimonas baltica (Prokaryotes > Bacteria > Campylobacterota > Sulfurimonas)
Projected from a reference pathway through KEGG orthologs, so not all of it need apply to this organism.
Class: Pathway map

Reductive citrate cycle (Arnon-Buchanan cycle) (module M00173, complete in this genome)
1) Acetyl-CoA <=> Pyruvate. 2 Reduced ferredoxin + Acetyl-CoA + CO2 + 2 H+ <=> 2 Oxidized ferredoxin + Pyruvate + CoA (R01196, EC 1.2.7.1, 1.2.7.11). Catalysed by pyruvate ferredoxin oxidoreductase alpha subunit: HUE88_12590; pyruvate ferredoxin oxidoreductase beta subunit: HUE88_12585; pyruvate ferredoxin oxidoreductase delta subunit: HUE88_12595; pyruvate ferredoxin oxidoreductase gamma subunit: HUE88_12600; 2-oxoglutarate/2-oxoacid ferredoxin oxidoreductase subunit alpha: HUE88_06310; 2-oxoglutarate/2-oxoacid ferredoxin oxidoreductase subunit beta: HUE88_06315. Alternatively: Pyruvate + CoA + Oxidized flavodoxin <=> Acetyl-CoA + CO2 + Reduced flavodoxin (R10866, EC 1.2.8.1). Catalysed by pyruvate synthase (flavodoxin) subunit A: HUE88_12590; pyruvate synthase (flavodoxin) subunit B: HUE88_12585; pyruvate synthase (flavodoxin) subunit C: HUE88_12600; pyruvate synthase (flavodoxin) subunit D: HUE88_12595.
2) Pyruvate <=> Phosphoenolpyruvate. ATP + Pyruvate + H2O <=> AMP + Phosphoenolpyruvate + Orthophosphate (R00199, EC 2.7.9.2). Catalysed by pyruvate, water dikinase: ppsA (HUE88_00325).
3) Phosphoenolpyruvate <=> Oxaloacetate. Reaction R00345. No gene is listed for this step.
* Alternative to steps 2-3: Pyruvate <=> Oxaloacetate. ATP + Pyruvate + HCO3- <=> ADP + Orthophosphate + Oxaloacetate (R00344, EC 6.4.1.1). Catalysed by pyruvate carboxylase subunit A: HUE88_04755, HUE88_09440; pyruvate carboxylase subunit B: HUE88_04390.
4) Oxaloacetate <=> (S)-Malate. (S)-Malate + NAD+ <=> Oxaloacetate + NADH + H+ (R00342, EC 1.1.1.37). Catalysed by malate dehydrogenase: mdh (HUE88_06285).
5) (S)-Malate <=> Fumarate. (S)-Malate <=> Fumarate + H2O (R01082, EC 4.2.1.2). Catalysed by fumarate hydratase, class II: fumC (HUE88_06290).
6) Fumarate <=> Succinate. Quinone + Succinate <=> Hydroquinone + Fumarate (R02164, EC 1.3.5.1). Catalysed by succinate dehydrogenase flavoprotein subunit: HUE88_05150; succinate dehydrogenase flavoprotein subunit: HUE88_05175; succinate dehydrogenase iron-sulfur subunit: sdhB (HUE88_05170); succinate dehydrogenase cytochrome b subunit: HUE88_05165; succinate dehydrogenase iron-sulfur subunit: HUE88_05145; succinate dehydrogenase subunit C: HUE88_05155. Alternatively: Succinate + NAD+ <=> Fumarate + NADH + H+ (R00402, EC 1.3.1.6). Catalysed by NADH-dependent fumarate reductase subunit A: HUE88_00200.
7) Succinate <=> Succinyl-CoA. ATP + Succinate + CoA <=> ADP + Orthophosphate + Succinyl-CoA (R00405, EC 6.2.1.5). Catalysed by succinyl-CoA synthetase alpha subunit: sucD (HUE88_06300); succinyl-CoA synthetase beta subunit: sucC (HUE88_06295).
8) Succinyl-CoA <=> 2-Oxoglutarate. 2 Reduced ferredoxin + Succinyl-CoA + CO2 + 2 H+ <=> 2 Oxidized ferredoxin + 2-Oxoglutarate + CoA (R01197, EC 1.2.7.11, 1.2.7.3). Catalysed by 2-oxoglutarate/2-oxoacid ferredoxin oxidoreductase subunit alpha: HUE88_06310; 2-oxoglutarate/2-oxoacid ferredoxin oxidoreductase subunit beta: HUE88_06315; 2-oxoglutarate ferredoxin oxidoreductase subunit delta: HUE88_06305; 2-oxoglutarate ferredoxin oxidoreductase subunit gamma: HUE88_06320.
9) 2-Oxoglutarate <=> Isocitrate. Isocitrate + NADP+ <=> 2-Oxoglutarate + CO2 + NADPH + H+ (R00267, EC 1.1.1.42). Catalysed by isocitrate dehydrogenase: HUE88_06280.
10) Isocitrate <=> cis-Aconitate. Isocitrate <=> cis-Aconitate + H2O (R01900, EC 4.2.1.3). Catalysed by aconitate hydratase 2 / 2-methylisocitrate dehydratase: acnB (HUE88_06250).
11) cis-Aconitate <=> Citrate. Citrate <=> cis-Aconitate + H2O (R01325, EC 4.2.1.3). Catalysed by aconitate hydratase 2 / 2-methylisocitrate dehydratase: acnB.
12) Citrate <=> (3S)-Citryl-CoA. Reaction R01322. No gene is listed for this step.
13) (3S)-Citryl-CoA <=> Oxaloacetate + Acetyl-CoA. Reaction R00354. No gene is listed for this step.
* Alternative to steps 12-13: Citrate <=> Acetyl-CoA. ATP + Citrate + CoA <=> ADP + Orthophosphate + Acetyl-CoA + Oxaloacetate (R00352, EC 2.3.3.8). Catalysed by ATP-citrate lyase alpha-subunit: HUE88_09990; ATP-citrate lyase beta-subunit: HUE88_09995.

Assimilatory nitrate reduction, nitrate => ammonia (module M00531, complete in this genome)
1) Nitrate <=> Nitrite. Nitrite + H2O + 2 Oxidized ferredoxin <=> Nitrate + 2 Reduced ferredoxin (R00791, EC 1.7.7.2). Catalysed by ferredoxin-nitrate reductase: HUE88_07460, HUE88_08890. Alternatively: Nitrite + Acceptor + H2O <=> Nitrate + Reduced acceptor (R00798, EC 1.7.99.-). Catalysed by nitrate reductase (cytochrome): napA (HUE88_02595); nitrate reductase (cytochrome), electron transfer subunit: HUE88_02580.
2) Nitrite <=> Ammonia. Ammonia + 2 H2O + 6 Oxidized ferredoxin <=> Nitrite + 6 Reduced ferredoxin + 6 H+ (R00790, EC 1.7.7.1). Catalysed by ferredoxin-nitrite reductase: HUE88_07480.

Phosphate acetyltransferase-acetate kinase pathway, acetyl-CoA => acetate (module M00579, complete in this genome)
1) Acetyl-CoA <=> Acetyl phosphate. Acetyl-CoA + Orthophosphate <=> CoA + Acetyl phosphate (R00230, EC 2.3.1.8). Catalysed by phosphate acetyltransferase: pta (HUE88_02685).
2) Acetyl phosphate <=> Acetate. ATP + Acetate <=> ADP + Acetyl phosphate (R00315, EC 2.7.2.1). Catalysed by acetate kinase: HUE88_02690.

Reductive pentose phosphate cycle (Calvin cycle) (module M00165, partly present)
1) CO2 + D-Ribulose 1,5-bisphosphate <=> 3-Phospho-D-glycerate. Reaction R00024. No gene is listed for this step.
2) 3-Phospho-D-glycerate <=> 3-Phospho-D-glyceroyl phosphate. ATP + 3-Phospho-D-glycerate <=> ADP + 3-Phospho-D-glyceroyl phosphate (R01512, EC 2.7.2.3). Catalysed by phosphoglycerate kinase: HUE88_01720.
3) 3-Phospho-D-glyceroyl phosphate <=> D-Glyceraldehyde 3-phosphate. D-Glyceraldehyde 3-phosphate + Orthophosphate + NAD+ <=> 3-Phospho-D-glyceroyl phosphate + NADH + H+ (R01061, EC 1.2.1.12). Catalysed by glyceraldehyde 3-phosphate dehydrogenase (phosphorylating): gap (HUE88_01715), gap (HUE88_11985).
4) D-Glyceraldehyde 3-phosphate <=> Glycerone phosphate (R01015, EC 5.3.1.1). Catalysed by triosephosphate isomerase (TIM): HUE88_01725.
5) D-Glyceraldehyde 3-phosphate + Glycerone phosphate <=> D-Fructose 1,6-bisphosphate. D-Fructose 1,6-bisphosphate <=> Glycerone phosphate + D-Glyceraldehyde 3-phosphate (R01068, EC 4.1.2.13). Catalysed by fructose-bisphosphate aldolase, class II: fbaA (HUE88_10430).
6) D-Fructose 1,6-bisphosphate <=> D-Fructose 6-phosphate. D-Fructose 1,6-bisphosphate + H2O <=> D-Fructose 6-phosphate + Orthophosphate (R00762, EC 3.1.3.11). Catalysed by fructose-1,6-bisphosphatase I: HUE88_06385.
7) D-Fructose 6-phosphate + D-Glyceraldehyde 3-phosphate <=> D-Erythrose 4-phosphate + D-Xylulose 5-phosphate (R01067, EC 2.2.1.1). Catalysed by transketolase: tkt (HUE88_11550).
8) D-Erythrose 4-phosphate + Glycerone phosphate <=> Sedoheptulose 1,7-bisphosphate. Sedoheptulose 1,7-bisphosphate <=> Glycerone phosphate + D-Erythrose 4-phosphate (R01829, EC 4.1.2.13). Catalysed by fructose-bisphosphate aldolase, class II: fbaA.
9) From the product of step 7: D-Erythrose 4-phosphate + D-Fructose 6-phosphate <=> Sedoheptulose 7-phosphate + D-Glyceraldehyde 3-phosphate. Reaction R08575. No gene is listed for this step.
10) From the product of step 8: Sedoheptulose 1,7-bisphosphate <=> Sedoheptulose 7-phosphate. Reaction R01845. No gene is listed for this step.
11) Sedoheptulose 7-phosphate + D-Glyceraldehyde 3-phosphate <=> D-Ribose 5-phosphate + D-Xylulose 5-phosphate (R01641, EC 2.2.1.1). Catalysed by transketolase: tkt.
12) D-Ribose 5-phosphate <=> D-Ribulose 5-phosphate (R01056, EC 5.3.1.6). Catalysed by ribose 5-phosphate isomerase B: rpiB (HUE88_05255).
13) From the product of step 11: D-Xylulose 5-phosphate <=> D-Ribulose 5-phosphate. D-Ribulose 5-phosphate <=> D-Xylulose 5-phosphate (R01529, EC 5.1.3.1). Catalysed by ribulose-phosphate 3-epimerase: rpe (HUE88_02225).
14) D-Ribulose 5-phosphate <=> D-Ribulose 1,5-bisphosphate. Reaction R01523. No gene is listed for this step.

Pentose phosphate pathway (Pentose phosphate cycle) (module M00004, partly present)
1) beta-D-Glucose 6-phosphate <=> D-Glucono-1,5-lactone 6-phosphate. Reaction R02736 or R10907. No gene is listed for this step.
2) D-Glucono-1,5-lactone 6-phosphate <=> 6-Phospho-D-gluconate. Reaction R02035. No gene is listed for this step.
3) 6-Phospho-D-gluconate <=> D-Ribulose 5-phosphate. Reaction R01528 or R10221. No gene is listed for this step.
4) D-Ribulose 5-phosphate <=> D-Xylulose 5-phosphate. Reaction R01529 (rpe), as in step 13 of module M00165.
5) From the product of step 3: D-Ribulose 5-phosphate <=> D-Ribose 5-phosphate. Reaction R01056 (rpiB), as in step 12 of module M00165.
6) D-Ribose 5-phosphate + D-Xylulose 5-phosphate <=> Sedoheptulose 7-phosphate + D-Glyceraldehyde 3-phosphate. Reaction R01641 (tkt), as in step 11 of module M00165.
7) Sedoheptulose 7-phosphate + D-Glyceraldehyde 3-phosphate <=> D-Erythrose 4-phosphate + D-Fructose 6-phosphate. Reaction R08575. No gene is listed for this step.
8) D-Erythrose 4-phosphate + D-Xylulose 5-phosphate <=> D-Fructose 6-phosphate + D-Glyceraldehyde 3-phosphate. Reaction R01067 (tkt), as in step 7 of module M00165.
9) D-Fructose 6-phosphate <=> alpha-D-Glucose 6-phosphate. alpha-D-Glucose 6-phosphate <=> D-Fructose 6-phosphate (R13199, EC 5.3.1.9). Catalysed by glucose-6-phosphate isomerase: HUE88_02970, HUE88_11980.
10) alpha-D-Glucose 6-phosphate <=> beta-D-Glucose 6-phosphate (R02739, EC 5.1.3.15, 5.3.1.9). Catalysed by glucose-6-phosphate 1-epimerase: HUE88_13590; glucose-6-phosphate isomerase: HUE88_02970, HUE88_11980.

Methylcitrate cycle (module M00982, partly present)
1) Oxaloacetate + Propanoyl-CoA <=> 2-Methylcitrate. Reaction R00931. No gene is listed for this step.
2) 2-Methylcitrate <=> 2-Methyl-trans-aconitate. Reaction R11263. No gene is listed for this step.
3) 2-Methyl-trans-aconitate <=> (Z)-But-2-ene-1,2,3-tricarboxylate. Reaction R11264. No gene is listed for this step.
4) (Z)-But-2-ene-1,2,3-tricarboxylate <=> (2S,3R)-3-Hydroxybutane-1,2,3-tricarboxylate. (2S,3R)-3-Hydroxybutane-1,2,3-tricarboxylate <=> (Z)-But-2-ene-1,2,3-tricarboxylate + H2O (R04425, EC 4.2.1.99). Catalysed by aconitate hydratase 2 / 2-methylisocitrate dehydratase: acnB.
5) (2S,3R)-3-Hydroxybutane-1,2,3-tricarboxylate <=> Succinate. Reaction R00409. No gene is listed for this step.
6) Succinate <=> Fumarate. Reaction R02164 (HUE88_05150, HUE88_05175, sdhB, HUE88_05165, HUE88_05145, HUE88_05155), as in step 6 of module M00173.
7) Fumarate <=> (S)-Malate. Reaction R01082 (fumC), as in step 5 of module M00173.
8) (S)-Malate <=> Oxaloacetate. Reaction R00342 (mdh), as in step 4 of module M00173. Alternatively: (S)-Malate + Quinone <=> Oxaloacetate + Hydroquinone (R00361, EC 1.1.5.4). Catalysed by malate dehydrogenase (quinone): HUE88_02635.

Further reactions
* Acetyl-CoA <=> Malonyl-CoA. ATP + Acetyl-CoA + HCO3- <=> ADP + Orthophosphate + Malonyl-CoA (R00742, EC 6.4.1.2). Catalysed by acetyl-CoA carboxylase carboxyl transferase subunit alpha: accA (HUE88_02210); acetyl-CoA carboxylase carboxyl transferase subunit beta: HUE88_05345.
* Oxaloacetate + Acetyl-CoA <=> Citrate. Citrate + CoA <=> Acetyl-CoA + H2O + Oxaloacetate (R00351, EC 2.3.3.1). Catalysed by citrate synthase: HUE88_13715.
* Isocitrate <=> Oxalosuccinate. Isocitrate + NADP+ <=> Oxalosuccinate + NADPH + H+ (R01899, EC 1.1.1.42). Catalysed by isocitrate dehydrogenase: HUE88_06280.
* Oxalosuccinate <=> 2-Oxoglutarate. Oxalosuccinate <=> 2-Oxoglutarate + CO2 (R00268, EC 1.1.1.42). Catalysed by isocitrate dehydrogenase: HUE88_06280.
* 2-Oxoglutarate <=> L-Glutamate. L-Glutamate + NADP+ + H2O <=> 2-Oxoglutarate + Ammonia + NADPH + H+ (R00248, EC 1.4.1.13, 1.4.1.4). Catalysed by glutamate dehydrogenase (NADP+): gdhA (HUE88_02850); glutamate synthase (NADPH) large chain: gltB (HUE88_05335); glutamate synthase (NADPH) small chain: HUE88_05340.
* Glycine <=> L-Serine. 5,10-Methylenetetrahydrofolate + Glycine + H2O <=> Tetrahydrofolate + L-Serine (R00945, EC 2.1.2.1). Catalysed by glycine hydroxymethyltransferase: HUE88_04160.
* 2-Phospho-D-glycerate <=> Phosphoenolpyruvate. 2-Phospho-D-glycerate <=> Phosphoenolpyruvate + H2O (R00658, EC 4.2.1.11). Catalysed by enolase 1/2/3: eno (HUE88_13230).
* Acetate <=> Acetyl-CoA. ATP + Acetate + CoA <=> AMP + Diphosphate + Acetyl-CoA (R00235, EC 6.2.1.1). Catalysed by acetyl-CoA synthetase: acs (HUE88_03295), acsA (HUE88_12765).
* CO2 <=> Formate. Formate + NADP+ <=> CO2 + NADPH + H+ (R00134, EC 1.17.1.10). Catalysed by formate dehydrogenase (NADP+) beta subunit: HUE88_01240.
* 10-Formyltetrahydrofolate <=> 5,10-Methenyltetrahydrofolate. 5,10-Methenyltetrahydrofolate + H2O <=> 10-Formyltetrahydrofolate + H+ (R01655, EC 3.5.4.9). Catalysed by methylenetetrahydrofolate dehydrogenase (NADP+) / methenyltetrahydrofolate cyclohydrolase: folD (HUE88_05270).
* 5,10-Methenyltetrahydrofolate <=> 5,10-Methylenetetrahydrofolate. 5,10-Methylenetetrahydrofolate + NADP+ <=> 5,10-Methenyltetrahydrofolate + NADPH (R01220, EC 1.5.1.5). Catalysed by methylenetetrahydrofolate dehydrogenase (NADP+) / methenyltetrahydrofolate cyclohydrolase: folD.
* (2R)-3-Sulfolactate <=> 3-Sulfopyruvate. (2R)-3-Sulfolactate + NAD+ <=> 3-Sulfopyruvate + NADH + H+ (R07136, EC 1.1.1.37). Catalysed by malate dehydrogenase: mdh.
* L-Aspartate <=> 4-Phospho-L-aspartate. ATP + L-Aspartate <=> ADP + 4-Phospho-L-aspartate (R00480, EC 2.7.2.4). Catalysed by aspartate kinase: HUE88_10140.
* 4-Phospho-L-aspartate <=> L-Aspartate 4-semialdehyde. L-Aspartate 4-semialdehyde + Orthophosphate + NADP+ <=> 4-Phospho-L-aspartate + NADPH + H+ (R02291, EC 1.2.1.11). Catalysed by aspartate-semialdehyde dehydrogenase: HUE88_09325.
* D-Fructose 6-phosphate <=> D-Fructose 1,6-bisphosphate. ATP + D-Fructose 6-phosphate <=> ADP + D-Fructose 1,6-bisphosphate (R00756, EC 2.7.1.11). Catalysed by 6-phosphofructokinase 1: HUE88_11970.
* Oxaloacetate <=> Phosphoenolpyruvate. ATP + Oxaloacetate <=> ADP + Phosphoenolpyruvate + CO2 (R00341, EC 4.1.1.49). Catalysed by phosphoenolpyruvate carboxykinase (ATP): pckA (HUE88_01860).
* Sulfate <=> Adenylyl sulfate. ATP + Sulfate <=> Diphosphate + Adenylyl sulfate (R00529, EC 2.7.7.4). Catalysed by sulfate adenylyltransferase: HUE88_02885.
* Nitrite <=> Ammonia. Ammonia + 2 H2O + 6 Ferricytochrome c <=> Nitrite + 6 Ferrocytochrome c + 6 H+ (R05712, EC 1.7.2.2). Catalysed by nitrite reductase (cytochrome c-552): nrfA (HUE88_01825); cytochrome c nitrite reductase small subunit: nrfH (HUE88_01830).
* Thiosulfate <=> Sulfate. Thiosulfate + 5 H2O + 8 Ferricytochrome c <=> 2 Sulfate + 8 Ferrocytochrome c + 10 H+ (R10151). Catalysed by L-cysteine S-thiosulfotransferase: soxA (HUE88_11860); L-cysteine S-thiosulfotransferase: soxX (HUE88_11875); S-sulfosulfanyl-L-cysteine sulfohydrolase: soxB (HUE88_11855); sulfane dehydrogenase subunit SoxC: soxC (HUE88_13510); sulfur-oxidizing protein SoxY: soxY (HUE88_11870), soxY (HUE88_13500); sulfur-oxidizing protein SoxZ: soxZ (HUE88_11865), soxZ (HUE88_13495); S-disulfanyl-L-cysteine oxidoreductase SoxD: HUE88_13505.
* Nitric oxide <=> Nitrous oxide. 2 Nitric oxide + 2 Ferrocytochrome c + 2 H+ <=> Nitrous oxide + 2 Ferricytochrome c + H2O (R00294, EC 1.7.2.5). Catalysed by nitric oxide reductase subunit C: HUE88_08820; nitric oxide reductase subunit B: HUE88_08825.
* Acetylene <=> Ethylene. Acetylene + Reduced ferredoxin + 2 H+ + ATP + H2O <=> Ethylene + Oxidized ferredoxin + ADP + Orthophosphate (R05496, EC 1.18.6.1). Catalysed by nitrogenase molybdenum-iron protein alpha chain: nifD (HUE88_05610); nitrogenase iron protein NifH: nifH (HUE88_05600); nitrogenase molybdenum-iron protein beta chain: nifK (HUE88_05615).
* Glycolate <=> Glyoxylate. Glycolate + Oxygen <=> Glyoxylate + Hydrogen peroxide (R00475, EC 1.1.3.15). Catalysed by glycolate dehydrogenase FAD-linked subunit: HUE88_11215; glycolate dehydrogenase iron-sulfur subunit: HUE88_09795.
* Glycolate <=> Glyoxylate. Glycolate + Acceptor <=> Glyoxylate + Reduced acceptor (R00476, EC 1.1.99.14). Catalysed by glycolate dehydrogenase FAD-linked subunit: HUE88_11215; glycolate dehydrogenase iron-sulfur subunit: HUE88_09795.
* Pyruvate <=> Phosphoenolpyruvate. ATP + Pyruvate <=> ADP + Phosphoenolpyruvate (R00200, EC 2.7.1.40). Catalysed by pyruvate kinase: pyk (HUE88_11670).
* Pyruvate <=> Acetyl-CoA. Pyruvate + CoA + NAD+ <=> Acetyl-CoA + CO2 + NADH + H+ (R00209, EC 1.2.1.104). Catalysed by pyruvate dehydrogenase E1 component subunit alpha: pdhA (HUE88_12770); pyruvate dehydrogenase E1 component subunit beta: HUE88_12775; dihydrolipoyl dehydrogenase: lpdA (HUE88_12750); pyruvate dehydrogenase E2 component (dihydrolipoyllysine-residue acetyltransferase): HUE88_12780.
* L-Glutamate <=> L-Glutamine. 2 L-Glutamate + NADP+ <=> L-Glutamine + 2-Oxoglutarate + NADPH + H+ (R00114, EC 1.4.1.13). Catalysed by glutamate synthase (NADPH) large chain: gltB; glutamate synthase (NADPH) small chain: HUE88_05340.
* 2-Oxoglutarate <=> Succinyl-CoA. 2-Oxoglutarate + CoA + NAD+ <=> Succinyl-CoA + CO2 + NADH + H+ (R08549, EC 1.2.1.105). Catalysed by dihydrolipoyl dehydrogenase: lpdA.
* L-Glutamate <=> L-Glutamyl-tRNA(Glu). tRNA(Glu) + L-Glutamate + ATP <=> L-Glutamyl-tRNA(Glu) + Diphosphate + AMP (R05578, EC 6.1.1.17). Catalysed by glutamyl-tRNA synthetase: HUE88_00680, HUE88_06360.
* L-Glutamyl-tRNA(Glu) <=> (S)-4-Amino-5-oxopentanoate. L-Glutamyl-tRNA(Glu) + NADPH + H+ <=> (S)-4-Amino-5-oxopentanoate + tRNA(Glu) + NADP+ (R04109, EC 1.2.1.70). Catalysed by glutamyl-tRNA reductase: HUE88_08025.
* (S)-4-Amino-5-oxopentanoate <=> 5-Aminolevulinate. 5-Aminolevulinate <=> (S)-4-Amino-5-oxopentanoate (R02272, EC 5.4.3.8). Catalysed by glutamate-1-semialdehyde 2,1-aminomutase: hemL (HUE88_05290).
* 5-Aminolevulinate <=> Porphobilinogen. 2 5-Aminolevulinate <=> Porphobilinogen + 2 H2O (R00036, EC 4.2.1.24). Catalysed by porphobilinogen synthase: hemB (HUE88_11140).
* Porphobilinogen <=> Hydroxymethylbilane. 4 Porphobilinogen + H2O <=> Hydroxymethylbilane + 4 Ammonia (R00084, EC 2.5.1.61). Catalysed by hydroxymethylbilane synthase: hemC (HUE88_08005).
* Hydroxymethylbilane <=> Uroporphyrinogen III. Hydroxymethylbilane <=> Uroporphyrinogen III + H2O (R03165, EC 4.2.1.75). Catalysed by uroporphyrinogen-III synthase: HUE88_10935.
* Uroporphyrinogen III <=> Precorrin 2. 2 S-Adenosyl-L-methionine + Uroporphyrinogen III <=> 2 S-Adenosyl-L-homocysteine + Precorrin 2 (R03194, EC 2.1.1.107). Catalysed by uroporphyrin-III C-methyltransferase / precorrin-2 dehydrogenase / sirohydrochlorin ferrochelatase: cobA (HUE88_07475).
* Precorrin 2 <=> Sirohydrochlorin. Precorrin 2 + NAD+ <=> Sirohydrochlorin + NADH + H+ (R03947, EC 1.3.1.76). Catalysed by uroporphyrin-III C-methyltransferase / precorrin-2 dehydrogenase / sirohydrochlorin ferrochelatase: cobA.
* 3-Phospho-D-glycerate <=> 3-Phosphonooxypyruvate. 3-Phospho-D-glycerate + NAD+ <=> 3-Phosphonooxypyruvate + NADH + H+ (R01513, EC 1.1.1.95). Catalysed by D-3-phosphoglycerate dehydrogenase / 2-oxoglutarate reductase: HUE88_07940.
* D-Ribose 5-phosphate <=> 5-Phospho-alpha-D-ribose 1-diphosphate. ATP + D-Ribose 5-phosphate <=> AMP + 5-Phospho-alpha-D-ribose 1-diphosphate (R01049, EC 2.7.6.1). Catalysed by ribose-phosphate pyrophosphokinase: HUE88_02375.
* Glutaconyl-1-CoA <=> Crotonoyl-CoA. Glutaconyl-1-CoA <=> Crotonoyl-CoA + CO2 (R03028, EC 1.3.8.6, 7.2.4.5). Catalysed by carboxybiotin decarboxylase: HUE88_04395.
* L-Serine <=> O-Acetyl-L-serine. L-Serine + Acetyl-CoA <=> O-Acetyl-L-serine + CoA (R00586, EC 2.3.1.30). Catalysed by serine O-acetyltransferase: cysE (HUE88_06180).
* Hydrogen sulfide + O-Acetyl-L-serine <=> Acetate + L-Cysteine. O-Acetyl-L-serine + Hydrogen sulfide <=> L-Cysteine + Acetate (R00897, EC 2.5.1.47). Catalysed by cysteine synthase: cysK (HUE88_10875).
* L-Serine <=> 5,10-Methylenetetrahydromethanopterin. L-Serine + 5,6,7,8-Tetrahydromethanopterin <=> 5,10-Methylenetetrahydromethanopterin + Glycine + H2O (R09099, EC 2.1.2.1). Catalysed by glycine hydroxymethyltransferase: HUE88_04160.
* 2-Phospho-D-glycerate <=> 3-Phospho-D-glycerate (R01518, EC 5.4.2.12). Catalysed by 2,3-bisphosphoglycerate-independent phosphoglycerate mutase: HUE88_02190.
* alpha-D-Glucose 6-phosphate <=> beta-D-Fructose 6-phosphate (R02740, EC 5.3.1.9). Catalysed by glucose-6-phosphate isomerase: HUE88_02970, HUE88_11980.
* 4-Hydroxybenzoate <=> Phenol. 4-Hydroxybenzoate <=> Phenol + CO2 (R01238, EC 4.1.1.61). Catalysed by flavin prenyltransferase: HUE88_06220.
* Formate <=> CO2. Formate + NAD+ <=> H+ + CO2 + NADH (R00519, EC 1.17.1.9). Catalysed by formate dehydrogenase major subunit: HUE88_08210, HUE88_12405; formate dehydrogenase iron-sulfur subunit: HUE88_08205; formate dehydrogenase subunit gamma: HUE88_08200.
* D-Gluconic acid <=> 2-Keto-D-gluconic acid. D-Gluconic acid + FAD <=> 2-Keto-D-gluconic acid + FADH2 (R01741, EC 1.1.99.3). Catalysed by gluconate 2-dehydrogenase gamma chain: HUE88_00530.
* L-Aspartate 4-semialdehyde <=> (2S,4S)-4-Hydroxy-2,3,4,5-tetrahydrodipicolinate. L-Aspartate 4-semialdehyde + Pyruvate <=> (2S,4S)-4-Hydroxy-2,3,4,5-tetrahydrodipicolinate + H2O (R10147, EC 4.3.3.7). Catalysed by 4-hydroxy-tetrahydrodipicolinate synthase: HUE88_04555.
* Ammonia <=> L-Glutamine. ATP + L-Glutamate + Ammonia <=> ADP + Orthophosphate + L-Glutamine (R00253, EC 6.3.1.2). Catalysed by glutamine synthetase: glnA (HUE88_12215).
* 3'-Phosphoadenylyl sulfate <=> Adenylyl sulfate. 3'-Phosphoadenylyl sulfate + H2O <=> Adenylyl sulfate + Orthophosphate (R00508, EC 3.1.3.7). Catalysed by 3'(2'), 5'-bisphosphate nucleotidase: HUE88_05965; bifunctional oligoribonuclease and PAP phosphatase NrnA: HUE88_09070.
* Hydrogen sulfide <=> Polysulfide. n Hydrogen sulfide + n Quinone <=> Polysulfide + n Hydroquinone (R10152, EC 1.8.5.4). Catalysed by sulfide:quinone oxidoreductase: HUE88_00750, HUE88_06820, HUE88_09430, HUE88_13625.
* Methanethiol <=> Dimethyl sulfide. S-Adenosyl-L-methionine + Methanethiol <=> S-Adenosyl-L-homocysteine + Dimethyl sulfide (R11546, EC 2.1.1.334). Catalysed by methanethiol S-methyltransferase: HUE88_06550.
* Nitrogen <=> Ammonia. 16 ATP + Nitrogen + 8 Reduced ferredoxin + 8 H+ + 16 H2O <=> 16 Orthophosphate + 16 ADP + 8 Oxidized ferredoxin + 2 Ammonia + Hydrogen (R05185, EC 1.18.6.1). Catalysed by nitrogenase molybdenum-iron protein alpha chain: nifD; nitrogenase iron protein NifH: nifH; nitrogenase molybdenum-iron protein beta chain: nifK.
* D-Glucose 1-phosphate <=> UDP-glucose. UTP + D-Glucose 1-phosphate <=> Diphosphate + UDP-glucose (R00289, EC 2.7.7.9). Catalysed by UTP--glucose-1-phosphate uridylyltransferase: galU (HUE88_02960).
* UDP-glucose <=> UDP-glucuronate. UDP-glucose + H2O + 2 NAD+ <=> UDP-glucuronate + 2 NADH + 2 H+ (R00286, EC 1.1.1.22). Catalysed by UDPglucose 6-dehydrogenase: HUE88_02975.
* O-Phospho-L-serine <=> L-Serine. O-Phospho-L-serine + H2O <=> L-Serine + Orthophosphate (R00582, EC 3.1.3.3). Catalysed by phosphoserine phosphatase: serB (HUE88_10220).
* D-Fructose 1-phosphate <=> Glycerone phosphate. D-Fructose 1-phosphate <=> Glycerone phosphate + D-Glyceraldehyde (R02568, EC 4.1.2.13). Catalysed by fructose-bisphosphate aldolase, class II: fbaA.
* D-Glucose 1-phosphate <=> alpha-D-Glucose 6-phosphate (R00959, EC 5.4.2.2). Catalysed by phosphoglucomutase: HUE88_01580; phosphomannomutase / phosphoglucomutase: HUE88_09445.
* Benzoyl phosphate <=> Benzoate. Benzoyl phosphate + H2O <=> Benzoate + Orthophosphate (R01421, EC 3.6.1.7). Catalysed by acylphosphatase: HUE88_06805.
* L-Homoserine <=> O-Phospho-L-homoserine. ATP + L-Homoserine <=> ADP + O-Phospho-L-homoserine (R01771, EC 2.7.1.39). Catalysed by homoserine kinase: HUE88_09050.
* O-Phospho-L-homoserine <=> L-Threonine. O-Phospho-L-homoserine + H2O <=> L-Threonine + Orthophosphate (R01466, EC 4.2.3.1). Catalysed by threonine synthase: HUE88_08360.
* L-Homoserine <=> L-Aspartate 4-semialdehyde. L-Homoserine + NAD+ <=> L-Aspartate 4-semialdehyde + NADH + H+ (R01773, EC 1.1.1.3). Catalysed by homoserine dehydrogenase: HUE88_12415.
* L-Homoserine <=> L-Aspartate 4-semialdehyde. L-Homoserine + NADP+ <=> L-Aspartate 4-semialdehyde + NADPH + H+ (R01775, EC 1.1.1.3). Catalysed by homoserine dehydrogenase: HUE88_12415.
* L-Homoserine <=> O-Succinyl-L-homoserine. Succinyl-CoA + L-Homoserine <=> CoA + O-Succinyl-L-homoserine (R01777, EC 2.3.1.46). Catalysed by homoserine O-acetyltransferase/O-succinyltransferase: HUE88_08480.
* N-Succinyl-LL-2,6-diaminoheptanedioate <=> LL-2,6-Diaminoheptanedioate. N-Succinyl-LL-2,6-diaminoheptanedioate + H2O <=> Succinate + LL-2,6-Diaminoheptanedioate (R02734, EC 3.5.1.18). Catalysed by succinyl-diaminopimelate desuccinylase: dapE (HUE88_03480).
* LL-2,6-Diaminoheptanedioate <=> meso-2,6-Diaminoheptanedioate (R02735, EC 5.1.1.7). Catalysed by diaminopimelate epimerase: HUE88_13415.
* meso-2,6-Diaminoheptanedioate <=> L-Lysine. meso-2,6-Diaminoheptanedioate <=> L-Lysine + CO2 (R00451, EC 4.1.1.20). Catalysed by diaminopimelate decarboxylase: lysA (HUE88_10635).
* L-Fuculose 1-phosphate <=> (S)-Lactaldehyde + Glycerone phosphate. L-Fuculose 1-phosphate <=> Glycerone phosphate + (S)-Lactaldehyde (R02262, EC 4.1.2.17). Catalysed by L-fuculose-phosphate aldolase: HUE88_04105.
* D-Allose 6-phosphate <=> D-Allulose 6-phosphate (R09030, EC 5.3.1.6). Catalysed by ribose 5-phosphate isomerase B: rpiB.
* 2,3,4,5-Tetrahydrodipicolinate <=> (2S,4S)-4-Hydroxy-2,3,4,5-tetrahydrodipicolinate. 2,3,4,5-Tetrahydrodipicolinate + NAD+ + H2O <=> (2S,4S)-4-Hydroxy-2,3,4,5-tetrahydrodipicolinate + NADH + H+ (R04198, EC 1.17.1.8). Catalysed by 4-hydroxy-tetrahydrodipicolinate reductase: HUE88_12140.
* 2,3,4,5-Tetrahydrodipicolinate <=> (2S,4S)-4-Hydroxy-2,3,4,5-tetrahydrodipicolinate. 2,3,4,5-Tetrahydrodipicolinate + NADP+ + H2O <=> (2S,4S)-4-Hydroxy-2,3,4,5-tetrahydrodipicolinate + NADPH + H+ (R04199, EC 1.17.1.8). Catalysed by 4-hydroxy-tetrahydrodipicolinate reductase: HUE88_12140.
* 2,3,4,5-Tetrahydrodipicolinate <=> N-Succinyl-2-L-amino-6-oxoheptanedioate. Succinyl-CoA + 2,3,4,5-Tetrahydrodipicolinate + H2O <=> CoA + N-Succinyl-2-L-amino-6-oxoheptanedioate (R04365, EC 2.3.1.117). Catalysed by 2,3,4,5-tetrahydropyridine-2,6-dicarboxylate N-succinyltransferase: HUE88_06630.
* N-Succinyl-LL-2,6-diaminoheptanedioate <=> N-Succinyl-2-L-amino-6-oxoheptanedioate. N-Succinyl-LL-2,6-diaminoheptanedioate + 2-Oxoglutarate <=> N-Succinyl-2-L-amino-6-oxoheptanedioate + L-Glutamate (R04475, EC 2.6.1.17). Catalysed by acetylornithine/N-succinyldiaminopimelate aminotransferase: HUE88_04430.
* Phenylacetonitrile <=> Phenylacetic acid. Phenylacetonitrile + 2 H2O <=> Phenylacetic acid + Ammonia (R07855, EC 3.5.5.1). Catalysed by nitrilase: HUE88_08500.
* Benzonitrile <=> Benzoate. Benzonitrile + 2 H2O <=> Benzoate + Ammonia (R05591, EC 3.5.5.1). Catalysed by nitrilase: HUE88_08500.
* 2,4-Diamino-6-nitrotoluene <=> 2,4-Diamino-6-hydroxylaminotoluene (R08034, EC 1.2.7.1). Catalysed by pyruvate ferredoxin oxidoreductase alpha subunit: HUE88_12590; pyruvate ferredoxin oxidoreductase beta subunit: HUE88_12585; pyruvate ferredoxin oxidoreductase delta subunit: HUE88_12595; pyruvate ferredoxin oxidoreductase gamma subunit: HUE88_12600.

Modules complete in this genome
* Reductive citrate cycle (Arnon-Buchanan cycle) (M00173)
* Assimilatory nitrate reduction, nitrate => ammonia (M00531)
* Dissimilatory nitrate reduction, nitrate => ammonia (M00530)
* Sulfur oxidation, SOX system, thiosulfate => sulfate (M00595)
* Phosphate acetyltransferase-acetate kinase pathway, acetyl-CoA => acetate (M00579)
* Nitrogen fixation, nitrogen => ammonia (M00175)

Related pathways
* Glycolysis / Gluconeogenesis; Citrate cycle (TCA cycle); Pentose phosphate pathway; Fructose and mannose metabolism; Ascorbate and aldarate metabolism; Purine metabolism; Glycine, serine and threonine metabolism; Lysine biosynthesis; Tyrosine metabolism; Phenylalanine metabolism; Pyruvate metabolism; Aminobenzoate degradation; Glyoxylate and dicarboxylate metabolism; Methane metabolism; Carbon fixation by Calvin cycle; Other carbon fixation pathways; Vitamin B6 metabolism; Nicotinate and nicotinamide metabolism; Nitrogen metabolism; Sulfur metabolism
